Carotenoid biosynthesis in Sinorhizobium meliloti Rm41
Subsystem of Path2Models BMID000000142672, a genome-scale metabolic model of Sinorhizobium meliloti Rm41. It holds 3 reactions and 1 gene.
The model assigns no subsystems; reactions are grouped by the KEGG pathway of their KEGG reaction, so a group may be only a fragment of its pathway. Arrows are two-way because the pipeline did not curate directions.

1. Geranylgeranyl-diphosphate:geranylgeranyl-diphosphate geranylgeranyltransferase, EC 2.5.1.32, 2.5.1.99
   2 Geranylgeranyl diphosphate <=> diphosphate(3-) + (1R,2R,3R)-prephytoene diphosphate  (intracellular)
   Genes: BN406_01272
   KEGG R02065

2. prephytoene diphosphate:geranylgeranyl-diphosphate geranylgeranyltransferase, EC 2.5.1.32
   diphosphate(3-) + 15-cis-phytoene <=> (1R,2R,3R)-prephytoene diphosphate  (intracellular)
   Genes: BN406_01272
   KEGG R04218

3. prephytoene diphosphate:geranylgeranyl-diphosphate geranylgeranyltransferase, EC 2.5.1.32, 2.5.1.99
   diphosphate(3-) + all-trans-phytoene <=> (1R,2R,3R)-prephytoene diphosphate  (intracellular)
   Genes: BN406_01272
   KEGG R07270